De Novo Triacylglycerol Biosynthesis TG(18:0/18:3(9Z,12Z,15Z)/22:1(13Z)) (SMP0018729, PW019604)

Organism: Homo sapiens
Category: Metabolite Pathway / Metabolic

Summary
A triglyceride (TG, triacylglycerol, TAG, or triacylglyceride) is an ester derived from glycerol and three fatty acids. Triglycerides are the main constituents of body fat in humans and other animals, as well as vegetable fat. They are also present in the blood to enable the bidirectional transference of adipose fat and blood glucose from the liver, and are a major component of human skin oils. (Wikipedia) De novo biosynthesis of triglycerides is also known as the phosphatidic acid pathway, and it is mainly associated with the liver and adipose tissue. All membrane-localized enzymes are coloured dark green in the image. First, dihydroxyacetone phosphate (or glycerone phosphate) from glycolysis is used by the cytosolic enzyme glycerol-3-phosphate dehydrogenase [NAD(+)] to synthesize sn-glycerol 3-phosphate. Second, the mitochondrial outer membrane enzyme glycerol-3-phosphate acyltransferase esterifies an acyl-group to the sn-1 position of sn-glycerol 3-phosphate to form 1-acyl-sn-glycerol 3-phosphate (lysophosphatidic acid or LPA). The next three steps are localized to the endoplasmic reticulum membrane. The enzyme 1-acyl-sn-glycerol-3-phosphate acyltransferase converts LPA into phosphatidic acid (1,2-diacyl-sn-glycerol 3-phosphate) by esterifying an acyl-group to the sn-2 position of the glycerol backbone. Next, magnesium-dependent phosphatidate phosphatase catalyzes the conversion of phosphatidic acid into diacylglycerol. Last, the enzyme diacylglycerol O-acyltransferase synthesizes triacylglycerol from diacylglycerol and a fatty acyl-CoA.

Proteins
Glycerol-3-phosphate acyltransferase 1, mitochondrial (GPAM, Q9HCL2); Glycerol-3-phosphate dehydrogenase [NAD(+)], cytoplasmic (GPD1, P21695); 1-acyl-sn-glycerol-3-phosphate acyltransferase alpha (AGPAT1, Q99943); Diacylglycerol O-acyltransferase 1 (DGAT1, O75907); Phosphatidate phosphatase LPIN1 (LPIN1, Q14693)

Metabolites
Coenzyme A; DG(18:0/18:3(9Z,12Z,15Z)/0:0); Dihydroxyacetone phosphate; Erucoyl-CoA; Glycerol 3-phosphate; Hydrogen Ion; LPA(18:0/0:0); NAD; NADH; PA(18:0/18:3(9Z,12Z,15Z)); Phosphate; Stearoyl-CoA; TG(18:0/18:3(9Z,12Z,15Z)/22:1(13Z)); Water; alpha-Linolenoyl-CoA

Reactions and transport
1. NADH + Dihydroxyacetone phosphate + Hydrogen Ion => NAD + Glycerol 3-phosphate; catalyst: Glycerol-3-phosphate dehydrogenase [NAD(+)], cytoplasmic (GPD1)
2. Stearoyl-CoA + Glycerol 3-phosphate => Coenzyme A + LPA(18:0/0:0); catalyst: Glycerol-3-phosphate acyltransferase 1, mitochondrial (GPAM)
3. LPA(18:0/0:0) + alpha-Linolenoyl-CoA => Coenzyme A + PA(18:0/18:3(9Z,12Z,15Z)); catalyst: 1-acyl-sn-glycerol-3-phosphate acyltransferase alpha (AGPAT1)
4. PA(18:0/18:3(9Z,12Z,15Z)) + Water => DG(18:0/18:3(9Z,12Z,15Z)/0:0) + Phosphate; catalyst: Phosphatidate phosphatase LPIN1 (LPIN1)
5. DG(18:0/18:3(9Z,12Z,15Z)/0:0) + Erucoyl-CoA => TG(18:0/18:3(9Z,12Z,15Z)/22:1(13Z)) + Coenzyme A; catalyst: Diacylglycerol O-acyltransferase 1 (DGAT1)

Linked pathways
Glycolysis via Dihydroxyacetone phosphate

References
PMID 18238778, PMID 21873652, PMID 16214399, PMID 8944226, PMID 24549054, PMID 7772607, PMID 14702039, PMID 17974005